The Consensus Genome-Scale Metabolic Model of Yeast (SystemsBioinformatics/pub-data): genome-scale metabolic model of Saccharomyces cerevisiae S288C
File yeast841_biomass_pizarro_2007_30_degrees.mat in the GitHub repository SystemsBioinformatics/pub-data.

The model has 3989 reactions, 2693 metabolites and 1147 genes. Metabolites by compartment: cytoplasm 841, mitochondrion 319, extracellular 253, endoplasmic reticulum membrane 240, lipid particle 145, mitochondrial membrane 145, endoplasmic reticulum 136, peroxisome 133, cell envelope 121, vacuolar membrane 86, nucleus 80, Golgi membrane 79, Golgi 61, vacuole 54.

Subsystems (reactions, genes):
- Reactions with no subsystem: 1897, 414
- Biosynthesis of secondary metabolites: 603, 294
- Glycerophospholipid metabolism: 572, 41
- Glycerolipid metabolism: 331, 29
- Biosynthesis of antibiotics: 281, 220
- Exchange and demand reactions: 246, 0
- Phosphatidylinositol signaling system: 216, 22
- Inositol phosphate metabolism: 200, 22
- Biosynthesis of amino acids: 136, 121
- Steroid biosynthesis: 115, 25
- Fatty acid metabolism: 106, 24
- Carbon metabolism: 102, 107
- Peroxisome: 92, 21
- Fatty acid degradation: 91, 19
- Purine metabolism: 80, 62
- Sphingolipid metabolism: 80, 16
- Biosynthesis of unsaturated fatty acids: 79, 11
- Gluconeogenesis: 71, 61
- Glycolysis: 71, 61
- Pyrimidine metabolism: 57, 37
- 2-Oxocarboxylic acid metabolism: 54, 36
- Pyruvate metabolism: 50, 47
- Cysteine and methionine metabolism: 50, 39
- Valine, leucine and isoleucine degradation: 49, 19
- Glycine, serine and threonine metabolism: 47, 36
- Fatty acid elongation: 41, 8
- Terpenoid backbone biosynthesis: 36, 15
- Aminoacyl-tRNA biosynthesis: 36, 38
- Glyoxylate and dicarboxylate metabolism: 35, 30
- Fatty acid biosynthesis: 35, 13
- Tyrosine metabolism: 33, 19
- Autophagy - yeast: 33, 13
- Citrate cycle (TCA cycle): 32, 34
- Arginine and proline metabolism: 31, 18
- Phenylalanine, tyrosine and tryptophan biosynthesis: 31, 19
- MAPK signaling pathway - yeast: 30, 13
- Alanine, aspartate and glutamate metabolism: 30, 26
- Tryptophan metabolism: 27, 22
- Nicotinate and nicotinamide metabolism: 26, 24
- One carbon pool by folate: 26, 20
- Endocytosis: 24, 2
- Pantothenate and CoA biosynthesis: 23, 18
- Propanoate metabolism: 23, 22
- Valine, leucine and isoleucine biosynthesis: 22, 12
- Arginine biosynthesis: 22, 16
- Amino sugar and nucleotide sugar metabolism: 21, 27
- Glutathione metabolism: 21, 28
- Pentose phosphate pathway: 20, 25
- Starch and sucrose metabolism: 19, 41
- Histidine metabolism: 19, 13
- Phenylalanine metabolism: 19, 13
- Sulfur metabolism: 18, 46
- beta-Alanine metabolism: 18, 12
- Fructose and mannose metabolism: 18, 21
- Phosphonate and phosphinate metabolism: 18, 4
- Phagosome: 18, 17
- Lysine biosynthesis: 16, 15
- Mitophagy - yeast: 16, 1
- AGE-RAGE signaling pathway in diabetic complications: 16, 1
- Oxidative phosphorylation: 15, 82
- Lysine degradation: 15, 13
- Pentose and glucuronate interconversions: 15, 13
- Porphyrin and chlorophyll metabolism: 14, 13
- Galactose metabolism: 14, 22
- Thiamine metabolism: 13, 13
- Riboflavin metabolism: 12, 12
- Folate biosynthesis: 12, 9
- Selenocompound metabolism: 11, 16
- Biotin metabolism: 11, 8
- Butanoate metabolism: 10, 8
- Ubiquinone and other terpenoid-quinone biosynthesis: 10, 11
- ABC transporters: 10, 2
- Vitamin B6 metabolism: 8, 4
- Autophagy - other: 8, 2
- Glycosylphosphatidylinositol (GPI)-anchor biosynthesis: 7, 9
- Meiosis - yeast: 5, 22
- Longevity regulating pathway - multiple species: 5, 9
- Synthesis and degradation of ketone bodies: 4, 2
- Nitrogen metabolism: 4, 5
- C5-Branched dibasic acid metabolism: 3, 3
- Monobactam biosynthesis: 3, 3
- N-Glycan biosynthesis: 3, 3
- RNA degradation: 3, 7
- Taurine and hypotaurine metabolism: 3, 3
- Sesquiterpenoid and triterpenoid biosynthesis: 3, 2
- Atrazine degradation: 2, 1
- Various types of N-glycan biosynthesis: 2, 9
- Other types of O-glycan biosynthesis: 2, 13
- Carbapenem biosynthesis: 2, 2
- Cell cycle - yeast: 1, 4
- Mannose type O-glycan biosynthesis: 1, 5
- Sulfur relay system: 1, 3

Biomass reaction biomass pseudoreaction: 30.49 ATP + 30.49 H2O + lipid + protein + carbohydrate + RNA + DNA + cofactor + ion => 30.49 ADP + biomass + 30.49 H+ + 30.49 phosphate